tarmodel019D (hongzhonglu/AlphaGEM): Alternate Carbon Metabolism
Organism: an organism or community that the file does not name
92 reactions and 73 genes.
The model file names no subsystems; reactions are grouped by the subsystem or pathway that their identifiers have in BiGG, VMH, KEGG or MetaCyc, so a group may be only a fragment of its pathway.

reaction | equation | compartment | EC | gene rule | PMID
3-hydroxy-trans-cinnamate hydroxylase | 3-hydroxy-trans-cinnamate + H+ + NADH + O2 -> 2,3-dihydroxy-trans-cinnamate + H2O + NAD+ | cytosol | 1.14.13.127 | 2_189 | -
3-(3-hydroxyphenyl)propanoate hydroxylase | 3-(3-hydroxyphenyl)propanoate + H+ + NADH + O2 -> 3-(2,3-dihydroxyphenyl)propanoate + H2O + NAD+ | cytosol | 1.14.13.127 | 2_189 | -
5-dehydro-D-gluconate reductase | 5-Dehydro-D-gluconate + H+ + NADPH <-> D-Gluconate + NADP+ | cytosol | 1.1.1.69 | 3_2255 | -
gluconokinase | ATP + D-Gluconate -> 6-Phospho-D-gluconate + ADP + H+ | cytosol | 2.7.1.12 | 3_2007 | -
N-acetylmuramate 6-phosphate hydrolase | N-acetylmuramate 6-phosphate + H2O <-> N-Acetyl-D-glucosamine 6-phosphate + D-Lactate | cytosol | 4.2.1.126 | 3_2966 | -
N-acetylglucosamine-6-phosphate deacetylase | N-Acetyl-D-glucosamine 6-phosphate + H2O <-> Acetate + D-Glucosamine 6-phosphate | cytosol | 3.5.1.25 | 3_2399 | -
glucosamine-6-phosphate deaminase | D-Glucosamine 6-phosphate + H2O -> D-Fructose 6-phosphate + Ammonium | cytosol | 3.5.99.6 | 3_569 | -
mannose-6-phosphate isomerase | D-Mannose 6-phosphate <-> D-Fructose 6-phosphate | cytosol | 5.3.1.8 | 3_1640 | -
adenosine hydrolase | Adenosine + H2O -> Adenine + D-Ribose | cytosol | 3.2.2.8 | 3_2471 | -
Cytidine hydrolase | Cytidine + H2O <-> Cytosine + D-Ribose | cytosol | 3.2.2.8 | 3_2471 | -
ribokinase | ATP + D-Ribose -> ADP + H+ + alpha-D-Ribose 5-phosphate | cytosol | 2.7.1.15 | 3_3967 | -
phosphopentomutase | alpha-D-Ribose 1-phosphate <-> alpha-D-Ribose 5-phosphate | cytosol | 5.4.2.2 | 3_1755 | -
alcohol dehydrogenase (glycerol) | D-Glyceraldehyde + H+ + NADH -> Glycerol + NAD+ | cytosol | 1.1.1.72 | 2_1871 or 2_1871 or 2_1441 or 2_1871 | -
glycerol kinase | ATP + Glycerol -> ADP + Glycerol 3-phosphate + H+ | cytosol | 2.7.1.30 | 3_1716 or 3_1716 or 3_1716 | -
glycerol-3-phosphate dehydrogenase (NADP) | Glycerol 3-phosphate + NADP+ <-> Dihydroxyacetone phosphate + H+ + NADPH | cytosol | 1.1.1.94 | 3_1315 | -
5-dehydro-2-deoxyphosphogluconate aldolase | 5-dehydro-2-deoxy-D-gluconate 6-phosphate <-> Dihydroxyacetone phosphate + Malonate semialdehyde | cytosol | 4.1.2.29 | - | -
L-fuculose-phosphate aldolase;fuculose-1-phosphate aldolase | L-fuculose1-phosphate <-> Dihydroxyacetone phosphate + L-Lactaldehyde | cytosol | 4.1.2.17 | 3_5088 | -
Rhamnulose-1-phosphate aldolase | L-Rhamnulose 1-phosphate <-> Dihydroxyacetone phosphate + L-Lactaldehyde | cytosol | 4.1.2.19 | 3_2255 | -
lactaldehyde dehydrogenase | H2O + L-Lactaldehyde + NAD+ -> 2 H+ + L-Lactate + NADH | cytosol | 1.2.1.22 | 3_1783 | -
aldehyde dehydrogenase (phenylacetaldehyde, NAD) | H2O + NAD+ + Phenylacetaldehyde -> 2 H+ + NADH + Phenylacetic acid | cytosol | 1.2.1.39 | 3_1783 | -
phenylacetate-CoA ligase | ATP + CoA + Phenylacetic acid -> AMP + Phenylacetyl-CoA + Diphosphate | cytosol | 6.2.1.30 | 2_1533 | -
ring 1,2-phenylacetyl-CoA epoxidase (NADPH) | H+ + NADPH + O2 + Phenylacetyl-CoA -> H2O + NADP+ + Ring 1,2-epoxyphenylacetyl-CoA | cytosol | 1.14.13.149 | 2_1536 and 2_1537 and 2_1538 and 2_1539 and 2_1540 | -
ring 1,2-epoxyphenylacetyl-CoA isomerase (oxepin-CoA forming) | Ring 1,2-epoxyphenylacetyl-CoA <-> 2-oxepin-2(3H)-ylideneacetyl-CoA | cytosol | 5.3.3.18 | 3_3682 | -
L-arabinose isomerase | L-Arabinose <-> L-Ribulose | cytosol | 5.3.1.4 | - | -
L-ribulokinase (L-ribulose) | ATP + L-Ribulose -> ADP + H+ + L-Ribulose 5-phosphate | cytosol | 2.7.1.16 | - | -
L-ribulose-phosphate 4-epimerase | L-Ribulose 5-phosphate <-> D-Xylulose 5-phosphate | cytosol | 5.1.3.4 | - | -
L-xylulose 5-phosphate 3-epimerase | L-Xylulose 5-phosphate <-> L-Ribulose 5-phosphate | cytosol | 5.1.3.22 | - | -
Arginine Deiminase | L-Arginine + H2O -> L-Citrulline + Ammonium | cytosol | 3.5.3.6 | 3_2749 or 3_2749 | -
5-dehydro-2-deoxygluconokinase | ATP + 2-Deoxy-5-keto-D-gluconic acid -> ADP + 5-dehydro-2-deoxy-D-gluconate 6-phosphate + H+ | cytosol | 2.7.1.92 | 3_1191 | -
dihydroxyacetone kinase | Dihydroxyacetone + Phosphoenolpyruvate -> Dihydroxyacetone phosphate + Pyruvate | cytosol | 2.7.1.121 | 3_1412 or 3_1413 | -
5-dehydro-4-deoxyglucarate aldolase | 5-Dehydro-4-deoxy-D-glucarate <-> 2-Hydroxy-3-oxopropanoate + Pyruvate | cytosol | 4.1.2.20 | - | -
hydroxypyruvate isomerase | Hydroxypyruvate <-> 2-Hydroxy-3-oxopropanoate | cytosol | 5.3.1.22 | 3_1949 | -
tartronate semialdehyde reductase | 2-Hydroxy-3-oxopropanoate + H+ + NADH -> (R)-Glycerate + NAD+ | cytosol | 1.1.1.60 | 3_1948 | -
Deoxyribokinase | ATP + Deoxyribose -> 2-Deoxy-D-ribose 5-phosphate + ADP + H+ | cytosol | 2.7.1.15 | 3_3967 | -
deoxyribose-phosphate aldolase | 2-Deoxy-D-ribose 5-phosphate <-> Acetaldehyde + Glyceraldehyde 3-phosphate | cytosol | 4.1.2.4 | 3_1782 | -
aldehyde dehydrogenase (acetaldehyde, NAD) | Acetaldehyde + H2O + NAD+ -> Acetate + 2 H+ + NADH | cytosol | 1.2.1.3 | 3_1783 or 3_1783 or 2_1715 or 3_1783 or 3_1211 | -
phosphopentomutase 2 (deoxyribose) | 2-Deoxy-D-ribose 1-phosphate <-> 2-Deoxy-D-ribose 5-phosphate | cytosol | 5.4.2.7 | 3_1755 | -
D(-)-tartrate dehydratase | D-tartrate -> H2O + Oxaloacetate | cytosol | 4.2.1.81 | 3_4545 | -
fructose-1-phosphate kinase | ATP + D-Fructose 1-phosphate -> ADP + D-Fructose 1,6-bisphosphate + H+ | cytosol | 2.7.1.56 | 3_461 | -
galactarate dehydratase;D-galactarate dehydratase | galactarate -> 5-Dehydro-4-deoxy-D-glucarate + H2O | cytosol | 4.2.1.42 | 3_782 or 3_782 or 3_782 or 3_782 | -
galactonate dehydratase | D-Galactonate -> 2-Dehydro-3-deoxy-D-galactonate + H2O | cytosol | 4.2.1.6 | 3_782 or 3_782 | -
2-dehydro-3-deoxygalactonokinase | 2-Dehydro-3-deoxy-D-galactonate + ATP -> 2-dehydro-3-deoxy-D-galactonate6-phosphate + ADP + H+ | cytosol | 2.7.1.178, 2.7.1.58 | 3_1191 | -
ATP:alpha-D-galactose 1-phosphotransferase | ATP + alpha-D-Galactose -> ADP + alpha-D-Galactose 1-phosphate + H+ | cytosol | 2.7.1.6 | 3_4535 | -
UDPglucose--hexose-1-phosphate uridylyltransferase | alpha-D-Galactose 1-phosphate + UDPglucose <-> D-Glucose 1-phosphate + UDPgalactose | cytosol | 2.7.7.12 | 3_3384 | -
Maltodextrin phosphorylase (maltopentaose) | Maltopentaose + Phosphate <-> D-Glucose 1-phosphate + Maltotetraose | cytosol | 2.4.1.1 | 3_1380 | -
Maltodextrin phosphorylase (maltohexaose) | Maltohexaose + Phosphate <-> D-Glucose 1-phosphate + Maltopentaose | cytosol | 2.4.1.1 | 3_1380 | -
Maltodextrin phosphorylase (maltoheptaose) | Maltoheptaose + Phosphate <-> D-Glucose 1-phosphate + Maltohexaose | cytosol | 2.4.1.1 | 3_1380 | -
phosphoglucomutase | D-Glucose 1-phosphate <-> D-Glucose 6-phosphate | cytosol | 5.4.2.2 | 3_1755 | -
alpha,alpha-trehalose-phosphate synthase (UDP-forming) | D-Glucose 6-phosphate + UDPglucose <-> H+ + alpha,alpha'-Trehalose 6-phosphate + UDP | cytosol | 2.4.1.15 | 3_3095 | -
trehalose-6-phosphate hydrolase | H2O + alpha,alpha'-Trehalose 6-phosphate -> D-Glucose 6-phosphate + D-Glucose | cytosol | 3.2.1.93 | 3_1433 or 3_1433 or 3_1433 | -
b-galactosidase | H2O + Lactose <-> D-Galactose + D-Glucose | cytosol | 3.2.1.23 | 3_2933 | -
Maltodextrin glucosidase (maltohexaose) | H2O + Maltohexaose -> D-Glucose + Maltopentaose | cytosol | 3.2.1.20 | 3_1433 or 3_1433 or 3_1433 | -
Maltodextrin glucosidase (maltopentaose) | H2O + Maltopentaose -> D-Glucose + Maltotetraose | cytosol | 3.2.1.20, 3.2.1.74 | 3_1433 or 3_1433 or 3_1433 | -
Maltodextrin glucosidase (maltotetraose) | H2O + Maltotetraose -> D-Glucose + Maltotriose | cytosol | - | 3_1433 or 3_1433 or 3_1433 | -
Maltodextrin glucosidase (maltotriose) | H2O + Maltotriose -> D-Glucose + Maltose | cytosol | 3.2.1.20 | 3_1433 or 3_1433 or 3_1433 | -
maltose trehalose isomerase | Trehalose <-> Maltose | cytosol | 5.4.99.16 | 3_1433 or 3_1433 | -
UDPglucose 4-epimerase | UDPglucose <-> UDPgalactose | cytosol | 5.1.3.2 | 3_938 or 3_938 or 3_2164 or 2_1228 | -
glucarate dehydratase | D-Glucarate -> 5-Dehydro-4-deoxy-D-glucarate + H2O | cytosol | 4.2.1.40 | 3_2890 or 3_2890 | -
hexokinase (D-mannose:ATP) | ATP + D-Mannose -> ADP + H+ + D-Mannose 6-phosphate | cytosol | 2.7.1.7 | - | -
phosphomannomutase | D-Mannose 1-phosphate <-> D-Mannose 6-phosphate | cytosol | 5.4.2.8 | 3_1643 or 3_1755 or 3_1656 | -
hydroxypyruvate reductase;hydroxypyruvate reductase Me (NADH) | H+ + Hydroxypyruvate + NADH -> (R)-Glycerate + NAD+ | cytosol | 1.1.1.81 | 2_2247 | -
hydroxypyruvate reductase;hydroxypyruvate reductase Me (NADPH) | H+ + Hydroxypyruvate + NADPH -> (R)-Glycerate + NADP+ | cytosol | 1.1.1.81 | 2_2247 | -
L-idonate 5-dehydrogenase | 5-Dehydro-D-gluconate + H+ + NADH <-> L-Idonate + NAD+ | cytosol | 1.1.1.264 | 2_383 | -
L-idonate 5-dehydrogenase (NADP) | 5-Dehydro-D-gluconate + H+ + NADPH <-> L-Idonate + NADP+ | cytosol | 1.1.1.264 | 2_383 | -
Maltodextrin glucosidase (maltoheptaose) | H2O + Maltoheptaose -> D-Glucose + Maltohexaose | cytosol | 3.2.1.20 | 3_1433 or 3_1433 or 3_1433 | -
methylmalonyl-CoA mutase | Succinyl-CoA <-> (R)-Methylmalonyl-CoA | cytosol | 5.4.99.2 | 2_2293 and (3_895 or 3_895) | -
methylmalonyl-CoA epimerase | (R)-Methylmalonyl-CoA <-> (S)-Methylmalonyl-CoA | cytosol | 5.1.99.1 | 3_1400 | -
D-mannonate dehydratase | D-mannonate -> 2-Dehydro-3-deoxy-D-gluconate + H2O | cytosol | 4.2.1.8 | 2_386 | -
2-dehydro-3-deoxygluconokinase | 2-Dehydro-3-deoxy-D-gluconate + ATP -> 2-Dehydro-3-deoxy-D-gluconate 6-phosphate + ADP + H+ | cytosol | 2.7.1.45 | 3_1191 or 3_1191 or 3_1191 or 3_1191 | -
3-oxo-5,6-dehydrosuberyl-CoA thiolase | 3-oxo-5,6-dehydrosuberyl-CoA + CoA -> 2,3-dehydroadipyl-CoA + Acetyl-CoA | cytosol | 2.3.1.223 | 3_3682 and (3_1498 or 3_1498 or 3_3562 or 3_1498) | -
2,3-dehydroadipyl-CoA hydratase | 2,3-dehydroadipyl-CoA + H2O <-> (3S)-3-Hydroxyadipyl-CoA | cytosol | 4.2.1.17 | 3_1497 or 3_4185 | -
3-hydroxyadipyl-CoA dehydrogenase (NAD+) | (3S)-3-Hydroxyadipyl-CoA + NAD+ <-> H+ + NADH + 3-Oxoadipyl-CoA | cytosol | 1.1.1.35 | 3_1497 or 2_1068 or 2_1068 or 2_1068 or 2_1068 or 2_1068 | -
Phosphofructokinase | ATP + D-Tagatose 6-phosphate -> ADP + H+ + D-Tagatose 1,6-biphosphate | cytosol | 2.7.1.144 | 3_4473 or 3_4473 or 3_4473 or 3_461 or 3_461 | -
2-phosphoglycerate phosphatase;phosphoglycolate phosphatase; | 2-phosphoglycolate + H2O -> Glycolate + Phosphate | cytosol | 3.1.3.18 | 3_1136 | -
(S)-2-hydroxy-acid oxidase | Glycolate + Ubiquinone -> Glyoxylate + ubiquinol-8 | cytosol | 1.1.3.15 | 2_1184 or 2_1498 | -
Glycolate oxidase | Glycolate + Menaquinone 9 -> Glyoxylate + Menaquinol 9 | cytosol | - | 2_1184 | -
Glycolate oxidase | 2-Demethylmenaquinone + Glycolate -> Demethylmenaquinol + Glyoxylate | cytosol | - | - | -
3-phenylpropionate dioxygenase | H+ + NADH + O2 + 3-phenylpropanoate -> 3-(5,6-dihydroxycyclohexa-1,3-dien-1-yl)propanoate + NAD+ | cytosol | 1.14.12.19 | 2_1874 or 3_1817 or 3_1817 or 3_1817 or 3_1817 | -
Phosphate acetyltransferase | Phosphate + Propanoyl-CoA <-> CoA + Propanoyl phosphate | cytosol | 2.3.1.8 | 2_1426 | -
Propionate kinase | ADP + Propanoyl phosphate -> ATP + Propionate (n-C3:0) | cytosol | 2.7.2.1 | 3_4662 | -
rhamnulokinase | ATP + L-Rhamnulose -> ADP + H+ + L-Rhamnulose 1-phosphate | cytosol | 2.7.1.5 | 3_1716 | -
sucrose hydrolyzing enzyme | H2O + Sucrose -> D-Fructose + D-Glucose | cytosol | 3.2.1.20 | 3_1433 or 3_1433 or 3_1433 | -
hexokinase (D-fructose:ATP) | ATP + D-Fructose -> ADP + D-Fructose 6-phosphate + H+ | cytosol | 2.7.1.4 | 3_3239 | -
Taurine dioxygenase | 2-Oxoglutarate + O2 + Taurine -> Aminoacetaldehyde + CO2 + H+ + Sulfite + Succinate | cytosol | 1.14.11.17 | 2_832 or 2_832 | -
Uridine hydrolase | H2O + Uridine -> D-Ribose + Uracil | cytosol | 3.2.2.3 | 3_2471 | -
3-methyl-2-oxobutanoate dehydrogenase (lipoamide) | 4-Methyl-2-oxopentanoate + CoA + 2 Oxidized ferredoxin <-> CO2 + 2 Reduced ferredoxin + H+ + Isovaleryl-CoA | cytosol | 1.2.7.7 | - | -
3-methyl-2-oxobutanoate dehydrogenase (lipoamide) | 3-Methyl-2-oxobutanoate + CoA + 2 Oxidized ferredoxin <-> CO2 + 2 Reduced ferredoxin + H+ + Isobutyryl-CoA | cytosol | 1.2.7.7 | - | -
3-methyl-2-oxobutanoate dehydrogenase (lipoamide) | (S)-3-Methyl-2-oxopentanoate + CoA + 2 Oxidized ferredoxin <-> 2-Methylbutanoyl-CoA + CO2 + 2 Reduced ferredoxin + H+ | cytosol | 1.2.7.7 | - | -
acyl-CoA dehydrogenase (Isovaleryl-CoA) | FAD + Isovaleryl-CoA -> 3-Methylbut-2-enoyl-CoA + FADH2 | cytosol | 1.3.8.7 | 3_4853 or 3_1515 or 3_1515 | -
xylulokinase | ATP + D-Xylulose -> ADP + H+ + D-Xylulose 5-phosphate | cytosol | 2.7.1.17 | 3_3576 or 3_3576 | -
Formyl-CoA Transferase | Formyl-CoA + Oxalate <-> Formate + Oxalyl-CoA | cytosol | 2.8.3.16 | 3_2345 | -
Oxalyl-CoA decarboxylase | H+ + Oxalyl-CoA -> CO2 + Formyl-CoA | cytosol | 4.1.1.8 | 3_1338 | -

Genes: 2_189, 3_2255, 3_2966, 3_2471, 3_2399, 2_1871, 2_1441, 3_1783, 2_1715, 3_1211, 3_2749, 3_1191, 3_1497, 3_4185, 3_1412, 3_1413, 3_3967, 3_1782, 3_4545, 3_5088, 3_2345, 3_461, 3_1315, 3_569, 3_782, 3_4535, 3_2890, 2_1184, 2_1498, 3_1716, 3_2007, 2_1068, 3_3239, 3_1949, 2_2247, 2_383, 3_2933, 3_1640, 3_4853, 3_1515, 3_1433, 3_1380, 3_1400, 2_2293, 3_895, 2_386, 3_1338, 3_3682, 3_1498, 3_3562, 2_1536, 2_1537, 2_1538, 2_1539, 2_1540, 2_1533, 3_4473, 3_1136, 3_1755, 3_1643, 3_1656, 3_4662, 2_1874, 3_1817, 2_1426, 2_832, 3_3095, 3_1948, 3_938, 3_2164, 2_1228, 3_3384, 3_3576